Quek2008 - Genome-scale metabolic network of Mus musculus (ankueken/concordant_complexes): Tyrosine metabolism
Organism: an organism or community that the file does not name
55 reactions.
The model file names no subsystems; reactions are grouped by the subsystem or pathway that their identifiers have in BiGG, VMH, KEGG or MetaCyc, so a group may be only a fragment of its pathway.

- Oxygen + L-Tyrosine => H2O + 3,4-Dihydroxy-L-phenylalanine in the cytosol. L-Tyrosine:oxygen oxidoreductase, no gene assigned.
- 3,4-Dihydroxy-L-phenylalanine => CO2 + 4-(2-Aminoethyl)-1,2-benzenediol in the cytosol. 3-Hydroxy-L-tyrosine carboxy-lyase, no gene assigned.
- Oxygen + Ascorbate + 4-(2-Aminoethyl)-1,2-benzenediol => H2O + Dehydroascorbate + L-Noradrenaline in the cytosol. 3,4-Dihydroxyphenetylamine,ascorbate:oxygen oxidoreductase, no gene assigned.
- H2O + Oxygen + L-Noradrenaline => NH3 + H2O2 + 3,4-Dihydroxymandelaldehyde in the cytosol. 4-[(1R)-2-Amino-1-hydroxyethyl]-1,2-benzenediol:oxygen, no gene assigned.
- 3,4-Dihydroxyphenylethyleneglycol <=> NADH + 3,4-Dihydroxymandelaldehyde in the cytosol. 3,4-Dihydroxyphenylethyleneglycol:NAD+ oxidoreductase, no gene assigned.
- H2O + 3,4-Dihydroxymandelaldehyde <=> NADH + H+ + 3,4-Dihydroxymandelate in the cytosol. 3,4-Dihydroxymandelaldehyde:NAD+ oxidoreductase, no gene assigned.
- H2O + 3,4-Dihydroxymandelaldehyde <=> NADPH + H+ + 3,4-Dihydroxymandelate in the cytosol. 3,4-Dihydroxymandelaldehyde:NADP+ oxidoreductase, no gene assigned.
- S-Adenosyl-L-methionine + 3,4-Dihydroxymandelate => S-Adenosyl-L-homocysteine + 3-Methoxy-4-hydroxymandelate in the cytosol. S-Adenosyl-L-methionine:catechol O-methyltransferase, no gene assigned.
- S-Adenosyl-L-methionine + L-Noradrenaline => S-Adenosyl-L-homocysteine + L-Adrenaline in the cytosol. S-Adenosyl-L-methionine:phenylethanolamine N-methyltransferase, no gene assigned.
- H2O + Oxygen + L-Adrenaline => H2O2 + Methylamine + 3,4-Dihydroxymandelaldehyde in the cytosol. 4-[(1R)-1-Hydroxy-2-(methylamino)ethyl]-1,2-benzenediol:oxygen, no gene assigned.
- S-Adenosyl-L-methionine + L-Adrenaline => S-Adenosyl-L-homocysteine + L-Metanephrine in the cytosol. S-Adenosyl-L-methionine:catechol O-methyltransferase, no gene assigned.
- H2O + Oxygen + L-Metanephrine => H2O2 + Methylamine + 3-Methoxy-4-hydroxyphenylglycolaldehyde in the cytosol. L-Metanephrine:oxygen oxidoreductase (deaminating), no gene assigned.
- H2O + 3-Methoxy-4-hydroxyphenylglycolaldehyde => NADH + H+ + 3-Methoxy-4-hydroxymandelate in the cytosol. 3-Methoxy-4-hydroxyphenylglycolaldehyde:NAD+ oxidoreductase, no gene assigned.
- H2O + 3-Methoxy-4-hydroxyphenylglycolaldehyde => NADPH + H+ + 3-Methoxy-4-hydroxymandelate in the cytosol. 3-Methoxy-4-hydroxyphenylglycolaldehyde:NADP+ oxidoreductase, no gene assigned.
- S-Adenosyl-L-methionine + L-Noradrenaline => S-Adenosyl-L-homocysteine + L-Normetanephrine in the cytosol. S-Adenosyl-L-methionine:catechol O-methyltransferase, no gene assigned.
- H2O + Oxygen + L-Normetanephrine => NH3 + H2O2 + 3-Methoxy-4-hydroxyphenylglycolaldehyde in the cytosol. L-Normetanephrine:oxygen oxidoreductase (deaminating), no gene assigned.
- H2O + Oxygen + 4-(2-Aminoethyl)-1,2-benzenediol => NH3 + H2O2 + 3,4-Dihydroxyphenylacetaldehyde in the cytosol. 4-(2-Aminoethyl)-1,2-benzenediol:oxygen, no gene assigned.
- H2O + 3,4-Dihydroxyphenylacetaldehyde <=> NADH + H+ + 3,4-Dihydroxyphenylacetate in the cytosol. 3,4-Dihydroxyphenylacetaldehyde:NAD+ oxidoreductase, no gene assigned.
- H2O + 3,4-Dihydroxyphenylacetaldehyde <=> NADPH + H+ + 3,4-Dihydroxyphenylacetate in the cytosol. 3,4-Dihydroxyphenylacetaldehyde:NADP+ oxidoreductase, no gene assigned.
- S-Adenosyl-L-methionine + 3,4-Dihydroxyphenylacetate => S-Adenosyl-L-homocysteine + Homovanillate in the cytosol. S-Adenosyl-L-methionine:catechol O-methyltransferase, no gene assigned.
- S-Adenosyl-L-methionine + 4-(2-Aminoethyl)-1,2-benzenediol => S-Adenosyl-L-homocysteine + 3-Methoxytyramine in the cytosol. S-Adenosyl-L-methionine:catechol O-methyltransferase, no gene assigned.
- H2O + Oxygen + 3-Methoxytyramine => NH3 + H2O2 + 3-Methoxy-4-hydroxyphenylacetaldehyde in the cytosol. 3-Methoxytyramine:oxygen oxidoreductase (deaminating), no gene assigned.
- H2O + 3-Methoxy-4-hydroxyphenylacetaldehyde => NADH + H+ + Homovanillate in the cytosol. 3-Methoxy-4-hydroxyphenylacetaldehyde:NAD+ oxidoreductase, no gene assigned.
- H2O + 3-Methoxy-4-hydroxyphenylacetaldehyde => NADPH + H+ + Homovanillate in the cytosol. 3-Methoxy-4-hydroxyphenylacetaldehyde:NADP+ oxidoreductase, no gene assigned.
- L-Tyrosine => CO2 + Tyramine in the cytosol. L-Tyrosine carboxy-lyase, no gene assigned.
- H2O + Oxygen + Tyramine => NH3 + H2O2 + 4-Hydroxyphenylacetaldehyde in the cytosol. Tyramine:oxygen oxidoreductase(deaminating)(flavin-containing), no gene assigned.
- H2O + 4-Hydroxyphenylacetaldehyde => NADH + H+ + 4-Hydroxyphenylacetate in the cytosol. 4-Hydroxyphenylacetaldehyde:NAD+ oxidoreductase, no gene assigned.
- H2O + 4-Hydroxyphenylacetaldehyde <=> NADPH + H+ + 4-Hydroxyphenylacetate in the cytosol. 4-Hydroxyphenylacetaldehyde:NADP+ oxidoreductase, no gene assigned.
- Oxygen + L-Tyrosine + Tetrahydrobiopterin => H2O + Dihydrobiopterin + 3,4-Dihydroxy-L-phenylalanine in the cytosol. L-Tyrosine,tetrahydrobiopterin:oxygen oxidoreductase, no gene assigned.
- Oxygen + L-Tyrosine => H2O + Dopaquinone in the cytosol. L-Tyrosine,L-dopa:oxygen oxidoreductase, no gene assigned.
- H2O_mt [cytosol] + Oxygen_mt [cytosol] + Tyramine_mt [mitochondria] => NH3_mt [cytosol] + H2O2_mt [mitochondria] + 4-Hydroxyphenylacetaldehyde_mt [mitochondria]. Tyramine:oxygen oxidoreductase(deaminating)(flavin-containing), no gene assigned.
- Oxygen + Homogentisate => 4-Maleylacetoacetate in the cytosol. Homogentisate:oxygen 1,2-oxidoreductase (decyclizing), no gene assigned.
- 4-Maleylacetoacetate => 4-Fumarylacetoacetate in the cytosol. 4-Maleylacetoacetate cis-trans-isomerase, no gene assigned.
- H2O + 4-Fumarylacetoacetate => Fumarate + Acetoacetate in the cytosol. 4-Fumarylacetoacetate fumarylhydrola, no gene assigned.
- H2O_mt [cytosol] + Oxygen_mt [cytosol] + L-Noradrenaline_mt [mitochondria] => NH3_mt [cytosol] + H2O2_mt [mitochondria] + 3,4-Dihydroxymandelaldehyde_mt [mitochondria]. 4-[(1R)-2-Amino-1-hydroxyethyl]-1,2-benzenediol:oxygen, no gene assigned.
- H2O + Oxygen + Gentisate aldehyde => H2O2 + 2,5-Dihydroxybenzoate in the cytosol. rxn01920, no gene assigned.
- H2O_mt [cytosol] + Oxygen_mt [cytosol] + L-Adrenaline_mt [mitochondria] => H2O2_mt [mitochondria] + Methylamine_mt [mitochondria] + 3,4-Dihydroxymandelaldehyde_mt [mitochondria]. 4-[(1R)-1-Hydroxy-2-(methylamino)ethyl]-1,2-benzenediol:oxygen, no gene assigned.
- 3-(4-Hydroxyphenyl)pyruvate <=> 2-Hydroxy-3-(4-hydroxyphenyl)propenoate in the cytosol. 3-(4-Hydroxyphenyl)pyruvate keto-enol-isomerase, no gene assigned.
- L-Tyrosine + Iodine => 3-Iodo-L-tyrosine + HI in the cytosol. Iodide:hydrogen-peroxide oxidoreductase, no gene assigned.
- H2O2 + 3,5-Diiodo-L-tyrosine + 3-Iodo-L-tyrosine => 2 H2O + 2-Aminoacrylate + Triiodothyronine in the cytosol. Iodide:hydrogen-peroxide oxidoreductase, no gene assigned.
- Iodine + 3-Iodo-L-tyrosine => 3,5-Diiodo-L-tyrosine + HI in the cytosol. Iodide:hydrogen-peroxide oxidoreductase, no gene assigned.
- H2O2 + 2 3,5-Diiodo-L-tyrosine => 2 H2O + O-(4-Hydroxy-3,5-diidophenyl)-3,5-diiodo-L-tyrosine + 2-Aminoacrylate in the cytosol. Iodide:hydrogen-peroxide oxidoreductase, no gene assigned.
- L-Dopachrome => 5,6-Dihydroxyindole-2-carboxylate in the cytosol. L-Dopachrome delta7-delta2-isomerase, no gene assigned.
- L-Dopachrome => CO2 + 5,6-Dihydroxyindole in the cytosol. L-Dopachrome:oxygen oxidoreductase, no gene assigned.
- Oxygen + 2 5,6-Dihydroxyindole => 2 H2O + 2 Indole-5,6-quinone in the cytosol. 5,6-Dihydroxyindole:oxygen oxidoreductase, no gene assigned.
- S-Adenosyl-L-methionine + N-Methyltyramine => S-Adenosyl-L-homocysteine + Hordenine in the cytosol. rxn02771, no gene assigned.
- 2-Hydroxyhepta-2,4-dienedioate_mt => 2-Oxohept-3-enedioate_mt in the mitochondria. rxn02885, no gene assigned.
- 2-Hydroxyhepta-2,4-dienedioate => 2-Oxohept-3-enedioate in the cytosol. rxn02885, no gene assigned.
- H2O_mt [cytosol] + Oxygen_mt [cytosol] + 4-(2-Aminoethyl)-1,2-benzenediol_mt [mitochondria] => NH3_mt [cytosol] + H2O2_mt [mitochondria] + 3,4-Dihydroxyphenylacetaldehyde_mt [mitochondria]. 4-(2-Aminoethyl)-1,2-benzenediol:oxygen, no gene assigned.
- Glycine_mt [cytosol] + 4-Hydroxyphenylacetyl-CoA_mt [mitochondria] => CoA_mt [mitochondria] + 4-Hydroxyphenylacetylglycine_mt [mitochondria]. rxn03268, no gene assigned.
- Glycine + 4-Hydroxyphenylacetyl-CoA => 4-Hydroxyphenylacetylglycine in the cytosol. rxn03268, no gene assigned.
- S-Adenosyl-L-methionine + 3,4-Dihydroxyphenylethyleneglycol => S-Adenosyl-L-homocysteine + 3-Methoxy-4-hydroxyphenylethyleneglycol in the cytosol. S-Adenosyl-L-methionine:catechol O-methyltransferase, no gene assigned.
- H2O_mt [cytosol] + Oxygen_mt [cytosol] + 3-Methoxytyramine_mt [mitochondria] => NH3_mt [cytosol] + H2O2_mt [mitochondria] + 3-Methoxy-4-hydroxyphenylacetaldehyde_mt [mitochondria]. 3-Methoxytyramine:oxygen oxidoreductase (deaminating), no gene assigned.
- H2O_mt [cytosol] + Oxygen_mt [cytosol] + L-Normetanephrine_mt [mitochondria] => NH3_mt [cytosol] + H2O2_mt [mitochondria] + 3-Methoxy-4-hydroxyphenylglycolaldehyde_mt [mitochondria]. L-Normetanephrine:oxygen oxidoreductase (deaminating), no gene assigned.
- H2O_mt [cytosol] + Oxygen_mt [cytosol] + L-Metanephrine_mt [mitochondria] => H2O2_mt [mitochondria] + Methylamine_mt [mitochondria] + 3-Methoxy-4-hydroxyphenylglycolaldehyde_mt [mitochondria]. L-Metanephrine:oxygen oxidoreductase (deaminating), no gene assigned.